Path2Models BMID000000141241: Synthesis and degradation of ketone bodies
Organism: Deinococcus radiodurans (strain ATCC 13939 / DSM 20539 / JCM 16871 / LMG 4051 / NBRC 15346 / NCIMB 9279 / R1 / VKM B-1422)
2 reactions and 7 genes.
The model assigns no subsystems; reactions are grouped by the KEGG pathway of their KEGG reaction, so a group may be only a fragment of its pathway. Arrows are two-way because the pipeline did not curate directions.

1. succinyl-CoA:acetoacetate CoA-transferase (MNXR3946_i), EC 2.8.3.5
   acetoacetate + succinyl-CoA(5-) ⇌ acetoacetyl-CoA(4-) + succinate(2-)  (intracellular)
   Genes: DR_A0054 or DR_A0067 or DR_A0068

2. Acetyl-CoA:acetyl-CoA C-acetyltransferase (MNXR341_i), EC 2.3.1.16, 2.3.1.9
   CoA + acetoacetyl-CoA(4-) ⇌ 2 acetyl-CoA(4-)  (intracellular)
   Genes: DR_1072 or DR_1428 or DR_1960 or DR_A0053

Genes: DR_1072, DR_1428, DR_1960, DR_A0053, DR_A0054, DR_A0067, DR_A0068